Path2Models BMID000000140542: Fatty acid biosynthesis
Organism: Bacillus atrophaeus (strain 1942)
44 reactions and 25 genes.
The model assigns no subsystems; reactions are grouped by the KEGG pathway of their KEGG reaction, so a group may be only a fragment of its pathway. Arrows are two-way because the pipeline did not curate directions.

- H(+) + But-2-enoyl-[acyl-carrier protein] + NADPH ⇌ Butyryl-[acp] + NADP(+) in the intracellular. Butyryl-[acyl-carrier protein]:malonyl-CoA C-acyltransferase(decarboxylating, oxoacyl- and enoyl-reducing and thioester-hydrolysing) (EC 1.3.1.10), encoded by BATR1942_01895 or BATR1942_03505.
- CO(2) + 3-Oxohexanoyl-[acp] + holo-[acyl-carrier protein] ⇌ carboxyacetyl-[acyl-carrier protein] + Butyryl-[acp] in the intracellular. butyryl-[acyl-carrier protein]:malonyl-[acyl-carrier-protein] C-acyltransferase (decarboxylating) (EC 2.3.1.179, 2.3.1.180, 2.3.1.41, 2.3.1.85, 2.3.1.86), encoded by BATR1942_03300.
- H(+) + NADH(2-) + But-2-enoyl-[acyl-carrier protein] ⇌ Butyryl-[acp] + NAD(+) in the intracellular. Butyryl-[acyl-carrier protein]:malonyl-CoA C-acyltransferase(decarboxylating, oxoacyl- and enoyl-reducing) (EC 1.3.1.9, 2.3.1.86), encoded by BATR1942_03505 or BATR1942_01895.
- H(+) + NADH(2-) + (2E)-Octadecenoyl-[acp] ⇌ Octadecanoyl-[acyl-carrier protein] + NAD(+) in the intracellular. R07765 (EC 1.3.1.93), encoded by BATR1942_03505.
- H(+) + NADH(2-) + trans-Hexadec-2-enoyl-[acp] ⇌ NAD(+) + palmitoyl-[acyl-carrier protein] in the intracellular. Hexadecanoyl-[acyl-carrier protein]:malonyl-CoA C-acyltransferase(decarboxylating, oxoacyl- and enoyl-reducing) (EC 1.3.1.9, 2.3.1.86), encoded by BATR1942_03505 or BATR1942_01895.
- H(+) + trans-Hexadec-2-enoyl-[acp] + NADPH ⇌ NADP(+) + palmitoyl-[acyl-carrier protein] in the intracellular. Hexadecanoyl-[acyl-carrier protein:malonyl-CoA C-acyltransferase(decarboxylating, oxoacyl- and enoyl-reducing and thioester-hydrolysing) (EC 1.3.1.10, 2.3.1.85), encoded by BATR1942_01895 or BATR1942_03505.
- CO(2) + 3-Oxostearoyl-[acp] + holo-[acyl-carrier protein] ⇌ carboxyacetyl-[acyl-carrier protein] + palmitoyl-[acyl-carrier protein] in the intracellular. R07762 (EC 2.3.1.179, 2.3.1.199, 2.3.1.41), encoded by BATR1942_03300.
- acetyl-[acyl-carrier protein] + carboxyacetyl-[acyl-carrier protein] ⇌ acetoacetyl-[acyl-carrier protein] + CO(2) + holo-[acyl-carrier protein] in the intracellular. Acyl-[acyl-carrier-protein]:malonyl-[acyl-carrier-protein] C-acyltransferase (decarboxylating) (EC 2.3.1.179, 2.3.1.180, 2.3.1.41, 2.3.1.85, 2.3.1.86), encoded by BATR1942_02710 or BATR1942_03295 or BATR1942_03300.
- CoA + acetyl-[acyl-carrier protein] ⇌ acetyl-CoA(4-) + holo-[acyl-carrier protein] in the intracellular. acetyl-CoA:[acyl-carrier-protein] S-acetyltransferase (EC 2.3.1.179, 2.3.1.180, 2.3.1.38, 2.3.1.41, 2.3.1.85, 2.3.1.86), encoded by BATR1942_02710 or BATR1942_03295.
- CO(2) + 3-oxopalmitoyl-[acyl-carrier protein] + holo-[acyl-carrier protein] ⇌ carboxyacetyl-[acyl-carrier protein] + myristoyl-[acyl-carrier protein] in the intracellular. Tetradecanoyl-[acyl-carrier protein]:malonyl-[acyl-carrier-protein] C-acyltransferase (decarboxylating) (EC 2.3.1.179, 2.3.1.180, 2.3.1.41, 2.3.1.85, 2.3.1.86), encoded by BATR1942_03300.
- CO(2) + 3-Oxotetradecanoyl-[acp] + holo-[acyl-carrier protein] ⇌ carboxyacetyl-[acyl-carrier protein] + a dodecanoyl-[acp] in the intracellular. dodecanoyl-[acyl-carrier-protein]:malonyl-[acyl-carrier-protein] C-acyltransferase (decarboxylating) (EC 2.3.1.179, 2.3.1.180, 2.3.1.41, 2.3.1.85, 2.3.1.86), encoded by BATR1942_03300.
- H(+) + trans-Dodec-2-enoyl-[acp] + NADPH ⇌ NADP(+) + a dodecanoyl-[acp] in the intracellular. Dodecanoyl-[acyl-carrier protein]: malonyl-CoA C-acyltransferase(decarboxylating, oxoacyl- and enoyl-reducing and thioester-hydrolysing) (EC 1.3.1.10, 2.3.1.85), encoded by BATR1942_01895 or BATR1942_03505.
- H(+) + NADH(2-) + trans-Dodec-2-enoyl-[acp] ⇌ a dodecanoyl-[acp] + NAD(+) in the intracellular. Dodecanoyl-[acyl-carrier protein]:malonyl-CoA C-acyltransferase(decarboxylating, oxoacyl- and enoyl-reducing) (EC 1.3.1.9, 2.3.1.86), encoded by BATR1942_03505 or BATR1942_01895.
- H2O + a dodecanoyl-[acp] ⇌ H(+) + laurate + holo-[acyl-carrier protein] in the intracellular. Dodecanoyl-[acyl-carrier-protein] hydrolase (EC 3.1.2.14, 3.1.2.21), no gene assigned.
- CO(2) + 3-Oxododecanoyl-[acp] + holo-[acyl-carrier protein] ⇌ decanoyl-[acyl-carrier protein] + carboxyacetyl-[acyl-carrier protein] in the intracellular. Decanoyl-[acyl-carrier protein]:malonyl-[acyl-carrier-protein] C-acyltransferase (decarboxylating) (EC 2.3.1.179, 2.3.1.180, 2.3.1.41, 2.3.1.85, 2.3.1.86), encoded by BATR1942_03300.
- H(+) + trans-Dec-2-enoyl-[acp] + NADPH ⇌ decanoyl-[acyl-carrier protein] + NADP(+) in the intracellular. Decanoyl-[acyl-carrier protein]:malonyl-CoA C-acyltransferase(decarboxylating, oxoacyl- and enoyl-reducing and thioester-hydrolysing) (EC 1.3.1.10, 2.3.1.85), encoded by BATR1942_01895 or BATR1942_03505.
- H(+) + NADH(2-) + trans-Dec-2-enoyl-[acp] ⇌ decanoyl-[acyl-carrier protein] + NAD(+) in the intracellular. Decanoyl-[acyl-carrier protein]:malonyl-CoA C-acyltransferase(decarboxylating, oxoacyl- and enoyl-reducing) (EC 1.3.1.9, 2.3.1.86), encoded by BATR1942_03505 or BATR1942_01895.
- H(+) + NADH(2-) + trans-Tetradec-2-enoyl-[acp] ⇌ myristoyl-[acyl-carrier protein] + NAD(+) in the intracellular. Tetradecanoyl-[acyl-carrier protein]:malonyl-CoA C-acyltransferase(decarboxylating, oxoacyl- and enoyl-reducing) (EC 1.3.1.9, 2.3.1.86), encoded by BATR1942_03505 or BATR1942_01895.
- H(+) + trans-Tetradec-2-enoyl-[acp] + NADPH ⇌ NADP(+) + myristoyl-[acyl-carrier protein] in the intracellular. Tetradecanoyl-[acyl-carrier protein]:malonyl-CoA C-acyltransferase(decarboxylating, oxoacyl- and enoyl-reducing and thioester-hydrolysing) (EC 1.3.1.10, 2.3.1.85), encoded by BATR1942_01895 or BATR1942_03505.
- H(+) + trans-Oct-2-enoyl-[acp] + NADPH ⇌ NADP(+) + octanoyl-[acyl-carrier protein] in the intracellular. Octanoyl-[acyl-carrier protein]:malonyl-CoA C-acyltransferase(decarboxylating, oxoacyl- and enoyl-reducing and thioester-hydrolysing) (EC 1.3.1.10, 2.3.1.85), encoded by BATR1942_01895 or BATR1942_03505.
- H(+) + trans-Hex-2-enoyl-[acp] + NADPH ⇌ Hexanoyl-[acp] + NADP(+) in the intracellular. Hexanoyl-[acyl-carrier protein]:oxoacyl- and enoyl-reducing and thioester-hydrolysing) (EC 1.3.1.10, 2.3.1.85), encoded by BATR1942_01895 or BATR1942_03505.
- CO(2) + 3-Oxooctanoyl-[acp] + holo-[acyl-carrier protein] ⇌ carboxyacetyl-[acyl-carrier protein] + Hexanoyl-[acp] in the intracellular. hexanoyl-[acyl-carrier protein]:malonyl-[acyl-carrier-protein] C-acyltransferase (decarboxylating) (EC 2.3.1.179, 2.3.1.180, 2.3.1.41, 2.3.1.85, 2.3.1.86), encoded by BATR1942_03300.
- H(+) + NADH(2-) + trans-Hex-2-enoyl-[acp] ⇌ Hexanoyl-[acp] + NAD(+) in the intracellular. Hexanoyl-[acyl-carrier protein]:malonyl-CoA C-acyltransferase(decarboxylating, oxoacyl- and enoyl-reducing) (EC 1.3.1.9, 2.3.1.86), encoded by BATR1942_03505 or BATR1942_01895.
- H(+) + NADH(2-) + trans-Oct-2-enoyl-[acp] ⇌ NAD(+) + octanoyl-[acyl-carrier protein] in the intracellular. Octanoyl-[acyl-carrier protein]:malonyl-CoA C-acyltransferase(decarboxylating, oxoacyl- and enoyl-reducing) (EC 1.3.1.9, 2.3.1.86), encoded by BATR1942_03505 or BATR1942_01895.
- CO(2) + 3-Oxodecanoyl-[acp] + holo-[acyl-carrier protein] ⇌ carboxyacetyl-[acyl-carrier protein] + octanoyl-[acyl-carrier protein] in the intracellular. Octanoyl-[acyl-carrier protein]:malonyl-[acyl-carrier-protein] C-acyltransferase (decarboxylating) (EC 2.3.1.179, 2.3.1.180, 2.3.1.41, 2.3.1.85, 2.3.1.86), encoded by BATR1942_03300.
- CoA + carboxyacetyl-[acyl-carrier protein] ⇌ malonyl-CoA(5-) + holo-[acyl-carrier protein] in the intracellular. Malonyl-CoA:[acyl-carrier-protein] S-malonyltransferase (EC 2.3.1.0, 2.3.1.39, 2.3.1.85, 2.3.1.86), encoded by BATR1942_05745 or BATR1942_07360.
- H(+) + malonyl-CoA(5-) + ADP + phosphate ⇌ acetyl-CoA(4-) + ATP + bicarbonate in the intracellular. Acetyl-CoA:carbon-dioxide ligase (ADP-forming) (EC 6.4.1.2), encoded by BATR1942_07170 or BATR1942_07175 or BATR1942_10485 or BATR1942_10490 or BATR1942_12385 or BATR1942_12390.
- H(+) + 3-Oxostearoyl-[acp] + NADPH ⇌ 3-Hydroxyoctadecanoyl-[acp] + NADP(+) in the intracellular. R07763 (EC 1.1.1.100), encoded by BATR1942_05750 or BATR1942_06240 or BATR1942_08135 or BATR1942_12440 or BATR1942_17625.
- H2O + (2E)-Octadecenoyl-[acp] ⇌ 3-Hydroxyoctadecanoyl-[acp] in the intracellular. R07764 (EC 4.2.1.134), encoded by BATR1942_16105 or BATR1942_20720.
- H(+) + 3-oxopalmitoyl-[acyl-carrier protein] + NADPH ⇌ (3R)-3-Hydroxypalmitoyl-[acyl-carrier protein] + NADP(+) in the intracellular. (3R)-3-Hydroxypalmitoyl-[acyl-carrier-protein]:NADP+ oxidoreductase (EC 1.1.1.100, 2.3.1.85, 2.3.1.86), encoded by BATR1942_05750 or BATR1942_06240 or BATR1942_08135 or BATR1942_12440 or BATR1942_17625.
- H2O + trans-Hexadec-2-enoyl-[acp] ⇌ (3R)-3-Hydroxypalmitoyl-[acyl-carrier protein] in the intracellular. (3R)-3-Hydroxypalmitoyl-[acyl-carrier-protein] hydro-lyase (EC 2.3.1.85, 2.3.1.86, 4.2.1.59, 4.2.1.61), encoded by BATR1942_16105 or BATR1942_20720.
- H(+) + 3-Oxotetradecanoyl-[acp] + NADPH ⇌ (3R)-3-Hydroxytetradecanoyl-[acyl-carrier protein] + NADP(+) in the intracellular. (3R)-3-Hydroxytetradecanoyl-[acyl-carrier-protein]:NADP+ oxidoreductase (EC 1.1.1.100, 2.3.1.85, 2.3.1.86), encoded by BATR1942_05750 or BATR1942_06240 or BATR1942_08135 or BATR1942_12440 or BATR1942_17625.
- H2O + trans-Tetradec-2-enoyl-[acp] ⇌ (3R)-3-Hydroxytetradecanoyl-[acyl-carrier protein] in the intracellular. (3R)-3-Hydroxypalmitoyl-[acyl-carrier-protein] hydro-lyase (EC 2.3.1.85, 2.3.1.86, 4.2.1.59, 4.2.1.61), encoded by BATR1942_16105 or BATR1942_20720.
- H(+) + 3-Oxododecanoyl-[acp] + NADPH ⇌ (R)-3-Hydroxydodecanoyl-[acp] + NADP(+) in the intracellular. (3R)-3-Hydroxydodecanoyl-[acyl-carrier-protein]:NADP+ oxidoreductase (EC 1.1.1.100, 2.3.1.85, 2.3.1.86), encoded by BATR1942_05750 or BATR1942_06240 or BATR1942_08135 or BATR1942_12440 or BATR1942_17625.
- H2O + trans-Dodec-2-enoyl-[acp] ⇌ (R)-3-Hydroxydodecanoyl-[acp] in the intracellular. (3R)-3-Hydroxybutanoyl-[acyl-carrier-protein] hydro-lyase (EC 2.3.1.85, 2.3.1.86, 4.2.1.58, 4.2.1.59, 4.2.1.60, 4.2.1.61), encoded by BATR1942_16105 or BATR1942_20720.
- H(+) + 3-Oxodecanoyl-[acp] + NADPH ⇌ (3R)-3-Hydroxydecanoyl-[acyl-carrier protein] + NADP(+) in the intracellular. (3R)-3-Hydroxydecanoyl-[acyl-carrier-protein]:NADP+ oxidoreductase (EC 1.1.1.100, 2.3.1.85, 2.3.1.86), encoded by BATR1942_05750 or BATR1942_06240 or BATR1942_08135 or BATR1942_12440 or BATR1942_17625.
- H2O + trans-Dec-2-enoyl-[acp] ⇌ (3R)-3-Hydroxydecanoyl-[acyl-carrier protein] in the intracellular. (3R)-3-Hydroxybutanoyl-[acyl-carrier-protein] hydro-lyase (EC 2.3.1.85, 2.3.1.86, 4.2.1.58, 4.2.1.59, 4.2.1.60, 4.2.1.61), encoded by BATR1942_16105 or BATR1942_20720.
- H(+) + 3-Oxooctanoyl-[acp] + NADPH ⇌ (3R)-3-Hydroxyoctanoyl-[acyl-carrier protein] + NADP(+) in the intracellular. (3R)-3-Hydroxyoctanoyl-[acyl-carrier-protein]:NADP+ oxidoreductase (EC 1.1.1.100, 2.3.1.85, 2.3.1.86), encoded by BATR1942_05750 or BATR1942_06240 or BATR1942_08135 or BATR1942_12440 or BATR1942_17625.
- H2O + trans-Oct-2-enoyl-[acp] ⇌ (3R)-3-Hydroxyoctanoyl-[acyl-carrier protein] in the intracellular. (3R)-3-Hydroxybutanoyl-[acyl-carrier-protein] hydro-lyase (EC 2.3.1.85, 2.3.1.86, 4.2.1.58, 4.2.1.59, 4.2.1.61), encoded by BATR1942_16105 or BATR1942_20720.
- H(+) + 3-Oxohexanoyl-[acp] + NADPH ⇌ (R)-3-Hydroxyhexanoyl-[acp] + NADP(+) in the intracellular. (3R)-3-Hydroxyhexanoyl-[acyl-carrier-protein]:NADP+ oxidoreductase (EC 1.1.1.100, 2.3.1.85, 2.3.1.86), encoded by BATR1942_05750 or BATR1942_06240 or BATR1942_08135 or BATR1942_12440 or BATR1942_17625.
- H2O + trans-Hex-2-enoyl-[acp] ⇌ (R)-3-Hydroxyhexanoyl-[acp] in the intracellular. (3R)-3-Hydroxybutanoyl-[acyl-carrier-protein] hydro-lyase (EC 2.3.1.85, 2.3.1.86, 4.2.1.58, 4.2.1.59), encoded by BATR1942_16105 or BATR1942_20720.
- H(+) + acetoacetyl-[acyl-carrier protein] + NADPH ⇌ NADP(+) + (3R)-3-Hydroxybutanoyl-[acyl-carrier protein] in the intracellular. (3R)-3-Hydroxybutanoyl-[acyl-carrier protein]:NADP+ oxidoreductase (EC 1.1.1.100, 2.3.1.85, 2.3.1.86), encoded by BATR1942_05750 or BATR1942_06240 or BATR1942_08135 or BATR1942_12440 or BATR1942_17625.
- H2O + But-2-enoyl-[acyl-carrier protein] ⇌ (3R)-3-Hydroxybutanoyl-[acyl-carrier protein] in the intracellular. (3R)-3-Hydroxybutanoyl-[acyl-carrier-protein] hydro-lyase (EC 4.2.1.58, 4.2.1.59), encoded by BATR1942_16105 or BATR1942_20720.
- diphosphate(3-) + AMP + palmitoyl-CoA ⇌ palmitate + CoA + ATP in the intracellular. Palmitate:CoA ligase (AMP-forming) (EC 6.2.1.12, 6.2.1.3), encoded by BATR1942_02745 or BATR1942_12040 or MetaCyc_GHTA_2411_MONOMER or MetaCyc_GHTA_2506_MONOMER or MetaCyc_GHTA_4204_MONOMER.

Genes: BATR1942_01895, BATR1942_03505, BATR1942_16105, BATR1942_20720, BATR1942_03300, BATR1942_05750, BATR1942_06240, BATR1942_08135, BATR1942_12440, BATR1942_17625, BATR1942_02710, BATR1942_03295, BATR1942_05745, BATR1942_07360, BATR1942_02745, BATR1942_12040, MetaCyc_GHTA_2411_MONOMER, MetaCyc_GHTA_2506_MONOMER, MetaCyc_GHTA_4204_MONOMER, BATR1942_07170, BATR1942_07175, BATR1942_10485, BATR1942_10490, BATR1942_12385, BATR1942_12390